One subsystem of miBC2022_Anaerocaecibacter_muris_CLA_AA_M11-draft (thh32/MiMiC2), a genome-scale metabolic model of an organism or community that the file does not name: 7 reactions and 2 genes.

1. UDPglucose 4-epimerase, EC 5.1.3.2
   UDP-glucose <-> UDP-galactose  (cytosol)
   Genes: NODE_3_length_262420_cov_459.859973_14001_12997

2. UTP:alpha-D-galactose-1-phosphate uridylyltransferase, EC 2.7.7.64, 2.7.7.10
   UTP + D-Galactose 1-phosphate <-> PPi + UDP-galactose  (cytosol)

3. UDP-N-acetyl-D-glucosamine 4-epimerase, EC 5.1.3.2
   UDP-N-acetylglucosamine <-> UDP-N-acetyl-D-galactosamine  (cytosol)
   Genes: NODE_3_length_262420_cov_459.859973_14001_12997

4. ATP:D-galactose 1-phosphotransferase, EC 2.7.1.6
   ATP + Galactose -> H+ + ADP + D-Galactose 1-phosphate  (cytosol)
   Genes: NODE_3_length_262420_cov_459.859973_15127_14060

5. dTDPglucose 4-epimerase, EC 5.1.3.2
   dTDPglucose <-> dTDP-galactose  (cytosol)
   Genes: NODE_3_length_262420_cov_459.859973_14001_12997

6. ATP:D-galactose 1-phosphotransferase, EC 2.7.1.6
   ATP + beta D-Galactose -> H+ + ADP + D-Galactose 1-phosphate  (cytosol)
   Genes: NODE_3_length_262420_cov_459.859973_15127_14060

7. ATP:D-galactose 1-phosphotransferase, EC 2.7.1.6
   ATP + alpha-D-Galactose -> H+ + ADP + D-Galactose 1-phosphate  (cytosol)
   Genes: NODE_3_length_262420_cov_459.859973_15127_14060

Genes: NODE_3_length_262420_cov_459.859973_14001_12997, NODE_3_length_262420_cov_459.859973_15127_14060

Subsystem: D-galactose detoxification